# Cardiolipin Biosynthesis CL(12:0/16:1(9Z)/16:1(11Z)/22:0) (SMP0006613, PW007411)

Organism: Saccharomyces cerevisiae
Category: Metabolite Pathway / Metabolic

## Description
The biosynthesis of cardiolipin (CL) begins in the endoplasmic reticulum. Glycerone phosphate interacts with an NADPH resulting in the release of NADP and glycerol 3-phosphate. Glycerol 3-phosphate reacts with glycerol-3-phosphate O-acyltransferase resulting in the release of 1-acyl-sn-glycerol 3-phosphate (lysophosphatidic acid or LysoPA). The resulting compound reacts with an acyl-CoA via lysophosphatidate acyltransferase, resulting in the release of a phosphatidic acid (PA or 1,2-diacyl-sn-glycerol 3-phosphate). Phosphatidic acid is transported to the mitochondrial outer membrane. Once in, it gets transported into the mitochondrial inner membrane. The phosphatidic acid reacts with cytidine triphosphate through a phosphatidate cytidyltransferase resulting in the release of a CDP-diacylglycerol (CDP-DG). The resulting compound reacts with a glycerol 3-phosphate through a CDP-diacylglycerol-glycerol-3-phosphate 3-phosphatidyltransferase resulting in the release of cytidine monophosphate and phosphatidylglycerophosphate (PGP). PGP reacts with phosphatidylglycerophosphatase GEP4 resulting in the release of phosphatidylglycerol (PG). PG reacts with a CDP-DG through a cardiolipin synthase resulting in the release of CL and cytidine monophosphate. Cardiolipin remodelling begins with the removal of an acyl chain to form 1-monolysocardiolipin (1-MLCL) via the lipase Cld1p. This is followed by the enzyme Taz1p transferring an acyl chain from a phospholipid (e.g. phosphatidylcholine) to reform cardiolipin.

## Steps
1. Hydrogen Ion + Glycerone phosphate + NADPH => NADP + Glycerol 3-phosphate
2. (2E)-Hexadecenoyl-CoA + Glycerol 3-phosphate => Coenzyme A + 1-palmitoylglycerol 3-phosphate; enzyme: Glycerol-3-phosphate O-acyltransferase (GPT2, SCT1)
3. Palmityl-CoA + 1-palmitoylglycerol 3-phosphate => Coenzyme A + PA(12:0/16:1(9Z)); enzyme: oleoyl-CoA: lysophosphatidate acyltransferase (LOA1, ALE1, TGL4, SLC1, TGL5)
4. Transport: PA(12:0/16:1(9Z)) [Endoplasmic Reticulum] => PA(12:0/16:1(9Z)) [Mitochondrial Outer Membrane]; transporter: ERMES COMPLEX (MMM1, MDM12, MDM10, MDM34)
5. Transport: PA(12:0/16:1(9Z)) [Mitochondrial Outer Membrane] => PA(12:0/16:1(9Z)) [Inner Membrane]; transporter: Ups1/Mdm35p heterodimer (UPS1, MDM35)
6. PA(12:0/16:1(9Z)) + Cytidine triphosphate + Hydrogen Ion => CDP-DG(12:0/16:1(9Z)) + Pyrophosphate; enzyme: Phosphatidate cytidylyltransferase (CDS1, TAM41); EC 2.7.7.41
7. CDP-DG(12:0/16:1(9Z)) + Glycerol 3-phosphate => Cytidine monophosphate + PGP(16:0/16:0) + Hydrogen Ion; enzyme: CDP-diacylglycerol--glycerol-3-phosphate 3-phosphatidyltransferase (PGS1); EC 2.7.8.5
8. Water + PGP(16:0/16:0) => PG(16:0/16:0) + Phosphate; enzyme: Phosphatidylglycerophosphatase GEP4, mitochondrial (GEP4); EC 3.1.3.27
9. PG(16:0/16:0) + CDP-DG(16:1(11Z)/22:0) => Cytidine monophosphate + Hydrogen Ion + CL(12:0/16:1(9Z)/16:1(11Z)/22:0); enzyme: Cardiolipin synthase (CMP-forming) (CRD1); EC 2.7.8.41
10. CL(12:0/16:1(9Z)/16:1(11Z)/22:0) => CL(12:0/16:1(9Z)/16:1(11Z)/22:0) (the change is not specified)
11. CL(12:0/16:1(9Z)/16:1(11Z)/22:0) => 1-MLCL(0:0/16:0/16:0/16:0); enzyme: lipase Cldp1 (CENPK1137D_3078)
12. 1-MLCL(0:0/16:0/16:0/16:0) => 2-MLCL(16:0/16:0/16:0/0:0)
13. 2-MLCL(16:0/16:0/16:0/0:0) => 2-MLCL(16:0/16:0/16:0/0:0) (the change is not specified)
14. 2-MLCL(16:0/16:0/16:0/0:0) => CL(12:0/16:1(9Z)/16:1(11Z)/22:0); enzyme: transacylase Taz1p (CENPK1137D_1833)

## Proteins
Glycerol-3-phosphate O-acyltransferase 2 (GPT2, P36148); Glycerol-3-phosphate O-acyltransferase 1 (SCT1, P32784); acyl-CoA:lyso-phospholipid acyltransferase (ALE1, Q08548); Probable 1-acyl-sn-glycerol-3-phosphate acyltransferase (SLC1, P33333); Lipase 4 (TGL4, P36165); Lysophosphatidic acid:oleoyl-CoA acyltransferase 1 (LOA1, Q06508); Lipase 5 (TGL5, Q12043); CDP-diacylglycerol--glycerol-3-phosphate 3-phosphatidyltransferase (PGS1, P25578); Phosphatidate cytidylyltransferase, mitochondrial (TAM41, P53230); Phosphatidylglycerophosphatase GEP4, mitochondrial (GEP4, P38812); Protein UPS1, mitochondrial (UPS1, Q05776); Mitochondrial distribution and morphology protein 34 (MDM34, P53083); Phosphatidate cytidylyltransferase (CDS1, P38221); Mitochondrial distribution and morphology protein 35 (MDM35, O60200); Maintenance of mitochondrial morphology protein 1 (MMM1, P41800); Mitochondrial distribution and morphology protein 10 (MDM10, P18409); Mitochondrial distribution and morphology protein 12 (MDM12, Q92328); Cardiolipin synthase (CMP-forming) (CRD1, Q07560); lipase Cldp1 (CENPK1137D_3078, N1P9W4); transacylase Taz1p (CENPK1137D_1833, N1NWI7)

## Metabolites
(2E)-Hexadecenoyl-CoA; 1-MLCL(0:0/16:0/16:0/16:0); 1-palmitoylglycerol 3-phosphate; 2-MLCL(16:0/16:0/16:0/0:0); CDP-DG(12:0/16:1(9Z)); CDP-DG(16:1(11Z)/22:0); CL(12:0/16:1(9Z)/16:1(11Z)/22:0); Coenzyme A; Cytidine monophosphate; Cytidine triphosphate; Glycerol 3-phosphate; Glycerone phosphate; Hydrogen Ion; NADP; NADPH; PA(12:0/16:1(9Z)); PG(16:0/16:0); PGP(16:0/16:0); Palmityl-CoA; Phosphate; Pyrophosphate; Water

## References
PMID 8196651, PMID 7961476, PMID 15210723, PMID 7476212, PMID 8789261, PMID 9169874, PMID 11544256, PMID 8196765, PMID 24374639, PMID 7608137, PMID 1332308, PMID 8972579, PMID 8203164